One subsystem of AGORA2 Aeromonas hydrophila SNUFPC A8, a genome-scale metabolic model of Aeromonas hydrophila SNUFPC A8, version 2.01: 13 reactions and 10 genes.

- ATP + pantetheine ⇌ ADP + H+ + Pantetheine 4-phosphate in the cytosol. ATP:Pantothenate 4-Phosphotransferase (EC 2.7.1.33), encoded by 1232673.3.2464_7.peg.
- ATP + H+ + Pantetheine 4-phosphate → Dephospho-CoA + Diphosphate in the cytosol. Phosphopantetheine Adenylyltransferase (Ec 2.7.7.3), encoded by 1232673.3.4329_15.peg.
- ATP + Dephospho-CoA → ADP + CoA + H+ in the cytosol. Dephospho Coenzyme A Kinase (EC 2.7.1.24), encoded by 1232673.3.1934_12.peg.
- 2-Dehydropantoate ⇌ 3-methyl-2-oxobutanoate + formaldehyde in the cytosol. 2 dehydropantoate formaldehyde lyase 3 methyl 2 oxobutanoate forming, encoded by AH8_RS0118680.
- 3-methyl-2-oxobutanoate + H2O + 5,10-Methylenetetrahydrofolate → 2-Dehydropantoate + 5,6,7,8-Tetrahydrofolate in the cytosol. 3-methyl-2-oxobutanoate hydroxymethyltransferase (EC 2.1.2.11), encoded by 1232673.3.4183.peg.
- 2-Dehydropantoate + H+ + NADPH → NADP+ + (R)-Pantoate in the cytosol. 2-dehydropantoate 2-reductase (EC 1.1.1.169), encoded by 1232673.3.862.peg.
- beta-alanine + ATP + (R)-Pantoate → AMP + H+ + (R)-Pantothenate + Diphosphate in the cytosol. pantothenate synthase (EC 6.3.2.1), encoded by 1232673.3.4184.peg.
- ATP + (R)-Pantothenate → D-4-Phosphopantothenate + ADP + H+ in the cytosol. Pantothenate Kinase (EC 2.7.1.33), encoded by 1232673.3.2464_7.peg.
- D-4-Phosphopantothenate + ATP + L-cysteine → N-((R)-4-Phosphopantothenoyl)-L-cysteine + AMP + H+ + Diphosphate in the cytosol. Phosphopantothenate-Cysteine Ligase (EC 6.3.2.-, 6.3.2.5), encoded by AH8_RS0122070.
- N-((R)-4-Phosphopantothenoyl)-L-cysteine + H+ → CO2 + Pantetheine 4-phosphate in the cytosol. Phosphopantothenoylcysteine Decarboxylase (EC 4.1.1.36), encoded by 1232673.3.4322.peg.
- D-4-Phosphopantothenate + CTP + L-cysteine → N-((R)-4-Phosphopantothenoyl)-L-cysteine + CMP + H+ + Diphosphate in the cytosol. (R)-4-Phosphopantothenate:L-Cysteine Ligase Ec:6.3.2.5, encoded by 1232673.3.4322.peg.
- apoprotein + CoA → acyl carrier protein + H+ + adenosine 3,5-bismonophosphate(4-) in the cytosol. acyl-carrier protein synthase (EC 2.7.8.7), no gene assigned.
- acyl carrier protein + H2O → apoprotein + H+ + Pantetheine 4-phosphate in the cytosol. [acyl-carrier-protein] phosphodiesterase (EC 3.1.4.14), encoded by AH8_RS0113665.

Genes: AH8_RS0118680, AH8_RS0113665, 1232673.3.1934_12.peg, 1232673.3.862.peg, 1232673.3.4183.peg, 1232673.3.4184.peg, 1232673.3.2464_7.peg, 1232673.3.4322.peg, AH8_RS0122070, 1232673.3.4329_15.peg

Subsystem: CoA synthesis